SRR9205920.asm1 (Gibbons-Lab/2021_microbiome_course_data): Threonine and Lysine Metabolism
Organism: an organism or community that the file does not name
17 reactions and 23 genes.
The model file names no subsystems; reactions are grouped by the subsystem or pathway that their identifiers have in BiGG, VMH, KEGG or MetaCyc, so a group may be only a fragment of its pathway.

- Aminoacetone + H+ + Nicotinamide adenine dinucleotide - reduced <-> 1-Aminopropan-2-ol + Nicotinamide adenine dinucleotide in the cytosol. Aminopropanol dehydrogenase reversible (EC 1.1.1.75, 2.3.1.37), no gene assigned.
- L-Aspartate + ATP <-> 4-Phospho-L-aspartate + ADP in the cytosol. Aspartate kinase (EC 2.7.2.4), encoded by k141_113_25 or k141_21_74.
- L-Aspartate 4-semialdehyde + Nicotinamide adenine dinucleotide phosphate + Phosphate <-> 4-Phospho-L-aspartate + H+ + Nicotinamide adenine dinucleotide phosphate - reduced in the cytosol. Aspartate-semialdehyde dehydrogenase (EC 1.2.1.11), encoded by k141_65_47.
- L-Allo-threonine + Nicotinamide adenine dinucleotide phosphate <-> L-2-Amino-3-oxobutanoate + H+ + Nicotinamide adenine dinucleotide phosphate - reduced in the cytosol. L-allo-threonine dehydrogenase (EC 1.1.1.381), encoded by k141_187_12 or k141_235_18.
- L-Homoserine + Nicotinamide adenine dinucleotide phosphate <-> L-Aspartate 4-semialdehyde + H+ + Nicotinamide adenine dinucleotide phosphate - reduced in the cytosol. Homoserine dehydrogenase (NADPH) (EC 1.1.1.3), encoded by k141_113_25.
- L-Aspartate 4-semialdehyde + Pyruvate -> 2,3-Dihydrodipicolinate + 2 H2O + H+ in the cytosol. Dihydrodipicolinate synthase, encoded by k141_220_13.
- 2,3-Dihydrodipicolinate + H+ + Nicotinamide adenine dinucleotide phosphate - reduced -> Nicotinamide adenine dinucleotide phosphate + 2,3,4,5-Tetrahydrodipicolinate in the cytosol. Dihydrodipicolinate reductase (NADPH) (EC 1.3.1.26), encoded by k141_40_15.
- H2O + Succinyl-CoA + 2,3,4,5-Tetrahydrodipicolinate -> Coenzyme A + N-Succinyl-2-L-amino-6-oxoheptanedioate in the cytosol. Tetrahydrodipicolinate succinylase (EC 2.3.1.117), encoded by k141_115_11 or k141_214_36.
- 2-Oxoglutarate + N-Succinyl-LL-2,6-diaminoheptanedioate <-> L-Glutamate + N-Succinyl-2-L-amino-6-oxoheptanedioate in the cytosol. Succinyldiaminopimelate transaminase (EC 2.6.1.17), encoded by k141_144_3 or k141_172_45 or k141_181_14 or k141_221_9 or k141_247_58 or k141_89_30.
- H2O + L-Threonine O-3-phosphate -> Phosphate + L-Threonine in the periplasm. Phospho-L-threonine phosphatase (periplasmic) (EC 3.1.3), encoded by k141_27_11.
- H2O + N-Succinyl-LL-2,6-diaminoheptanedioate -> LL-2,6-Diaminoheptanedioate + Succinate in the cytosol. Succinyl-diaminopimelate desuccinylase (EC 3.5.1.18), no gene assigned.
- LL-2,6-Diaminoheptanedioate <-> Meso-2,6-Diaminoheptanedioate in the cytosol. Diaminopimelate epimerase (EC 5.1.1.7), encoded by k141_182_31.
- Meso-2,6-Diaminoheptanedioate + H+ -> CO2 + L-Lysine in the cytosol. Diaminopimelate decarboxylase (EC 4.1.1.20), encoded by k141_21_75.
- H+ + L-Lysine -> 1,5-Diaminopentane + CO2 in the cytosol. Lysine decarboxylase (EC 4.1.1.18), encoded by k141_145_27.
- L-Allo-threonine -> Acetaldehyde + Glycine in the cytosol. L-allo-Threonine Aldolase, encoded by k141_12_64 or k141_70_21.
- H2O + O-Phospho-L-homoserine -> Phosphate + L-Threonine in the cytosol. Threonine synthase (EC 4.2.3.1), encoded by k141_113_27.
- L-Threonine -> Acetaldehyde + Glycine in the cytosol. Threonine aldolase (EC 4.1.2.48, 4.1.2.5), encoded by k141_12_64 or k141_144_24 or k141_70_21.